A KEGG organism pathway
Organism: Acinetobacter venetianus (Prokaryotes > Bacteria > other Gammaproteobacteria > Acinetobacter)
Projected from a reference pathway through KEGG orthologs, so not all of it need apply to this organism.
Only part of this genome's gene assignments is listed here. (part 2 of 2)

[Further reactions]
* L-Glutamate + L-Cysteine => gamma-L-Glutamyl-L-cysteine. ATP + L-Glutamate + L-Cysteine <=> ADP + Orthophosphate + gamma-L-Glutamyl-L-cysteine (R00894, EC 6.3.2.2). Catalysed by glutamate---cysteine ligase: HWI77_00485.
* trans,trans-Farnesyl diphosphate <=> di-trans,poly-cis-Undecaprenyl diphosphate. trans,trans-Farnesyl diphosphate + 8 Isopentenyl diphosphate <=> di-trans,poly-cis-Undecaprenyl diphosphate + 8 Diphosphate (R06447, EC 2.5.1.31). Catalysed by undecaprenyl diphosphate synthase: uppS (HWI77_07590).
* trans,trans-Farnesyl diphosphate <=> all-trans-Octaprenyl diphosphate. trans,trans-Farnesyl diphosphate + 5 Isopentenyl diphosphate <=> all-trans-Octaprenyl diphosphate + 5 Diphosphate (R09248, EC 2.5.1.90). Catalysed by octaprenyl-diphosphate synthase: HWI77_03835.
* Acyl-carrier protein + Malonyl-CoA <=> Malonyl-[acyl-carrier protein]. Malonyl-CoA + Acyl-carrier protein <=> CoA + Malonyl-[acyl-carrier protein] (R01626, EC 2.3.1.39). Catalysed by [acyl-carrier-protein] S-malonyltransferase: fabD (HWI77_12950).
* Acetyl-CoA <=> Malonyl-CoA. ATP + Acetyl-CoA + HCO3- <=> ADP + Orthophosphate + Malonyl-CoA (R00742, EC 6.4.1.2). Catalysed by acetyl-CoA carboxylase, biotin carboxylase subunit: accC (HWI77_07395); acetyl-CoA carboxylase carboxyl transferase subunit beta: HWI77_03070; acetyl-CoA carboxylase biotin carboxyl carrier protein: accB (HWI77_07400); acetyl-CoA/propionyl-CoA/long-chain acyl-CoA carboxylase, biotin carboxylase, biotin carboxyl carrier protein: HWI77_09685.
* Acetaldehyde <=> Acetate. Acetaldehyde + NAD+ + H2O <=> Acetate + NADH + H+ (R00710, EC 1.2.1.3). Catalysed by aldehyde dehydrogenase (NAD+): HWI77_11250.
* Acetate <=> Acetyl-CoA. ATP + Acetate + CoA <=> AMP + Diphosphate + Acetyl-CoA (R00235, EC 6.2.1.1). Catalysed by acetyl-CoA synthetase: acs (HWI77_00790).
* Propanoyl-CoA + Acetyl-CoA <=> 2-Methylacetoacetyl-CoA. Propanoyl-CoA + Acetyl-CoA <=> CoA + 2-Methylacetoacetyl-CoA (R00927, EC 2.3.1.16). Catalysed by acetyl-CoA acyltransferase: fadA.
* Acetaldehyde <=> Acetate. Acetaldehyde + NADP+ + H2O <=> Acetate + NADPH + H+ (R00711, EC 1.2.1.-). Catalysed by aldehyde dehydrogenase: HWI77_08345.
* Malonyl-CoA <=> Dodecanoyl-[acyl-carrier protein]. Malonyl-CoA + Acetyl-CoA <=> Dodecanoyl-[acyl-carrier protein] (R11671). Catalysed by 3-oxoacyl-[acyl-carrier protein] reductase: HWI77_06480, fabG (HWI77_12945); enoyl-[acyl-carrier protein] reductase I: HWI77_14305; [acyl-carrier-protein] S-malonyltransferase: fabD.
* L-Aspartate <=> Oxaloacetate. L-Aspartate + 2-Oxoglutarate <=> Oxaloacetate + L-Glutamate (R00355, EC 2.6.1.1). Catalysed by aspartate aminotransferase: HWI77_11810.
* Pyruvate <=> Phosphoenolpyruvate. ATP + Pyruvate + H2O <=> AMP + Phosphoenolpyruvate + Orthophosphate (R00199, EC 2.7.9.2). Catalysed by pyruvate, water dikinase: ppsA (HWI77_06125).
* Pyruvate <=> Acetyl-CoA. Pyruvate + CoA + NAD+ <=> Acetyl-CoA + CO2 + NADH + H+ (R00209, EC 1.2.1.104). Catalysed by pyruvate dehydrogenase E1 component: aceE (HWI77_00690); dihydrolipoyl dehydrogenase: lpdA; pyruvate dehydrogenase E2 component (dihydrolipoyllysine-residue acetyltransferase): HWI77_00695, HWI77_10695.
* Oxaloacetate <=> Phosphoenolpyruvate. GTP + Oxaloacetate <=> GDP + Phosphoenolpyruvate + CO2 (R00431, EC 4.1.1.32). Catalysed by phosphoenolpyruvate carboxykinase (GTP): HWI77_04455.
* Oxaloacetate <=> Phosphoenolpyruvate. ITP + Oxaloacetate <=> IDP + Phosphoenolpyruvate + CO2 (R00726, EC 4.1.1.32). Catalysed by phosphoenolpyruvate carboxykinase (GTP): HWI77_04455.
* Dopamine <=> 3,4-Dihydroxyphenylacetaldehyde. Dopamine + H2O + Oxygen <=> 3,4-Dihydroxyphenylacetaldehyde + Ammonia + Hydrogen peroxide (R04300, EC 1.4.3.4). Catalysed by monoamine oxidase: HWI77_08045, HWI77_08055.
* L-Tyrosine <=> 3-(4-Hydroxyphenyl)pyruvate. L-Tyrosine + 2-Oxoglutarate <=> 3-(4-Hydroxyphenyl)pyruvate + L-Glutamate (R00734, EC 2.6.1.1, 2.6.1.57). Catalysed by aspartate aminotransferase: HWI77_11810; aromatic-amino-acid transaminase: HWI77_07375, HWI77_16495.
* all-trans-Neurosporene <=> beta-Zeacarotene (R04801, EC 5.5.1.19). Catalysed by lycopene beta-cyclase: crtY.
* Dimethylallyl diphosphate <=> tRNA containing 6-isopentenyladenosine. Dimethylallyl diphosphate + tRNA adenine <=> Diphosphate + tRNA containing 6-isopentenyladenosine (R01122, EC 2.5.1.75). Catalysed by tRNA dimethylallyltransferase: miaA (HWI77_06180).
* Dimethylallyl diphosphate <=> 1-Hydroxy-2-methyl-2-butenyl 4-diphosphate. Dimethylallyl diphosphate + 2 Oxidized ferredoxin + H2O <=> 1-Hydroxy-2-methyl-2-butenyl 4-diphosphate + 2 Reduced ferredoxin + 2 H+ (R08210, EC 1.17.7.4). Catalysed by 4-hydroxy-3-methylbut-2-en-1-yl diphosphate reductase: ispH.
* (S)-2-Acetolactate <=> (R)-Acetoin. (S)-2-Acetolactate <=> (R)-Acetoin + CO2 (R02948, EC 4.1.1.5). Catalysed by acetolactate decarboxylase: budA (HWI77_19055).
* Diacetyl <=> (S)-Acetoin. Diacetyl + NADH + H+ <=> (S)-Acetoin + NAD+ (R09078, EC 1.1.1.304). Catalysed by meso-butanediol dehydrogenase / (S,S)-butanediol dehydrogenase / diacetyl reductase: HWI77_17690.
* L-Valine <=> 3-Methyl-2-oxobutanoic acid. L-Valine + Pyruvate <=> 3-Methyl-2-oxobutanoic acid + L-Alanine (R01215, EC 2.6.1.66). Catalysed by alanine-synthesizing transaminase: HWI77_06725.
* 2-Oxoglutarate <=> Succinyl-CoA. 2-Oxoglutarate + CoA + NAD+ <=> Succinyl-CoA + CO2 + NADH + H+ (R08549, EC 1.2.1.105). Catalysed by dihydrolipoyl dehydrogenase: lpdA; 2-oxoglutarate dehydrogenase E2 component (dihydrolipoamide succinyltransferase): odhB (HWI77_04015).
* L-Glutamate <=> 2-Oxoglutarate. 2 L-Glutamate + NADP+ <=> L-Glutamine + 2-Oxoglutarate + NADPH + H+ (R00114, EC 1.4.1.13). Catalysed by glutamate synthase (NADPH) large chain: gltB (HWI77_01355); glutamate synthase (NADPH) small chain: HWI77_01360.
* L-Glutamate <=> N-Acetyl-L-glutamate. Acetyl-CoA + L-Glutamate <=> CoA + N-Acetyl-L-glutamate (R00259, EC 2.3.1.1). Catalysed by glutamate N-acetyltransferase / amino-acid N-acetyltransferase: argJ (HWI77_13565); amino-acid N-acetyltransferase: argA (HWI77_16695).
* N-Acetyl-L-glutamate <=> N-Acetyl-L-glutamate 5-phosphate. ATP + N-Acetyl-L-glutamate <=> ADP + N-Acetyl-L-glutamate 5-phosphate (R02649, EC 2.7.2.8). Catalysed by acetylglutamate kinase: argB (HWI77_12620).
* L-Glutamate + L-Aspartate 4-semialdehyde <=> 2-Oxoglutarate + L-2,4-Diaminobutanoate (R06977, EC 2.6.1.76). Catalysed by diaminobutyrate-2-oxoglutarate transaminase: HWI77_12250, ectB (HWI77_14095), HWI77_18160.
* Links L-2,4-Diaminobutanoate and 1,3-Diaminopropane. L-2,4-Diaminobutanoate <=> 1,3-Diaminopropane + CO2 (R07650, EC 4.1.1.86). Catalysed by L-2,4-diaminobutyrate decarboxylase: HWI77_18155, HWI77_18435.
* Heme <=> Heme O. Heme + H2O + trans,trans-Farnesyl diphosphate <=> Heme O + Diphosphate (R07411, EC 2.5.1.141). Catalysed by heme o synthase: cyoE (HWI77_06095).
* 3-Phospho-D-glycerate <=> 3-Phospho-D-glyceroyl phosphate. ATP + 3-Phospho-D-glycerate <=> ADP + 3-Phospho-D-glyceroyl phosphate (R01512, EC 2.7.2.3). Catalysed by phosphoglycerate kinase: HWI77_06520.
* 3-Phospho-D-glycerate <=> 3-Phosphonooxypyruvate. 3-Phospho-D-glycerate + NAD+ <=> 3-Phosphonooxypyruvate + NADH + H+ (R01513, EC 1.1.1.95). Catalysed by D-3-phosphoglycerate dehydrogenase / 2-oxoglutarate reductase: serA (HWI77_01550).
* L-Serine <=> Pyruvate. L-Serine <=> Pyruvate + Ammonia (R00220, EC 4.3.1.17, 4.3.1.19). Catalysed by threonine dehydratase: ilvA (HWI77_08580); L-serine/L-threonine ammonia-lyase: HWI77_04165.
* L-Serine <=> O-Phospho-L-serine. O-Phospho-L-serine + H2O <=> L-Serine + Orthophosphate (R00582, EC 3.1.3.3). Catalysed by phosphoserine phosphatase: serB (HWI77_00375); phosphoserine / homoserine phosphotransferase: thrH.
* O-Phospho-L-serine <=> 3-Phosphonooxypyruvate. O-Phospho-L-serine + 2-Oxoglutarate <=> 3-Phosphonooxypyruvate + L-Glutamate (R04173, EC 2.6.1.52). Catalysed by phosphoserine aminotransferase: serC (HWI77_05085).
* L-Cystathionine <=> L-Homocysteine. L-Cystathionine + H2O <=> L-Homocysteine + Ammonia + Pyruvate (R01286, EC 4.4.1.13). Catalysed by cysteine-S-conjugate beta-lyase: HWI77_01905.
* L-Homocysteine <=> L-Methionine. 5-Methyltetrahydrofolate + L-Homocysteine <=> Tetrahydrofolate + L-Methionine (R00946, EC 2.1.1.13). Catalysed by 5-methyltetrahydrofolate--homocysteine methyltransferase: metH (HWI77_04975).
* 2-Oxo-5-methylthiopentanoic acid <=> Homomethionine. 2-Oxo-5-methylthiopentanoic acid + L-Amino acid <=> Homomethionine + 2-Oxo acid (R08622, EC 2.6.1.-). Catalysed by branched-chain amino acid aminotransferase: HWI77_02855.
* L-Homocysteine <=> L-Methionine. 5-Methyltetrahydropteroyltri-L-glutamate + L-Homocysteine <=> Tetrahydropteroyltri-L-glutamate + L-Methionine (R04405, EC 2.1.1.14). Catalysed by 5-methyltetrahydropteroyltriglutamate--homocysteine methyltransferase: HWI77_08020, HWI77_17735.
* 2-Phospho-D-glycerate <=> Phosphoenolpyruvate. 2-Phospho-D-glycerate <=> Phosphoenolpyruvate + H2O (R00658, EC 4.2.1.11). Catalysed by enolase 1/2/3: eno (HWI77_08480).
* 2-Phospho-D-glycerate <=> 3-Phospho-D-glycerate (R01518, EC 5.4.2.12). Catalysed by 2,3-bisphosphoglycerate-independent phosphoglycerate mutase: HWI77_15765.
* Ammonia <=> L-Glutamine. L-Glutamine + H2O <=> L-Glutamate + Ammonia (R00256, EC 3.5.1.2, 6.3.5.5). Catalysed by glutaminase: glsB (HWI77_17290); carbamoyl-phosphate synthase large subunit: carB; carbamoyl-phosphate synthase small subunit: carA.
* L-Proline <=> (S)-1-Pyrroline-5-carboxylate. L-Proline + Quinone <=> (S)-1-Pyrroline-5-carboxylate + Hydroquinone (R01253, EC 1.5.5.2). Catalysed by RHH-type transcriptional regulator, proline utilization regulon repressor / proline dehydrogenase / delta 1-pyrroline-5-carboxylate dehydrogenase: putA (HWI77_07165).
* ATP + Glycerol <=> ADP + sn-Glycerol 3-phosphate (R00847, EC 2.7.1.30). Catalysed by glycerol kinase: glpK (HWI77_04435).
* Links D-Glyceraldehyde and D-Glycerate. D-Glyceraldehyde + NAD+ + H2O <=> D-Glycerate + NADH + H+ (R01752, EC 1.2.1.3). Catalysed by aldehyde dehydrogenase (NAD+): HWI77_11250.
* CDP-diacylglycerol <=> Phosphatidylserine. CDP-diacylglycerol + L-Serine <=> CMP + Phosphatidylserine (R01800, EC 2.7.8.8). Catalysed by CDP-diacylglycerol---serine O-phosphatidyltransferase: pssA (HWI77_14490).
* Phosphatidylserine <=> Phosphatidylethanolamine. Phosphatidylserine <=> Phosphatidylethanolamine + CO2 (R02055, EC 4.1.1.65). Catalysed by phosphatidylserine decarboxylase: psd (HWI77_00410).
* Phosphatidylcholine <=> 1,2-Diacyl-sn-glycerol. Phosphatidylcholine + H2O <=> 1,2-Diacyl-sn-glycerol + Choline phosphate (R01312, EC 3.1.4.3). Catalysed by phospholipase C: HWI77_16635.
* 1,2-Diacyl-sn-glycerol <=> Phosphatidate. ATP + 1,2-Diacyl-sn-glycerol <=> ADP + Phosphatidate (R02240, EC 2.7.1.107). Catalysed by diacylglycerol kinase (ATP): HWI77_04620.
* Phosphatidylcholine <=> (9Z,12Z,15Z)-Octadecatrienoic acid. Phosphatidylcholine + H2O <=> 1-Acyl-sn-glycero-3-phosphocholine + (9Z,12Z,15Z)-Octadecatrienoic acid (R07859, EC 3.1.1.4). Catalysed by phospholipase A1/A2: HWI77_08620.
* Phosphatidylcholine <=> (9Z,12Z,15Z)-Octadecatrienoic acid. Phosphatidylcholine + H2O <=> 2-Acyl-sn-glycero-3-phosphocholine + (9Z,12Z,15Z)-Octadecatrienoic acid (R07860, EC 3.1.1.32). Catalysed by phospholipase A1/A2: HWI77_08620.
* Phosphatidylethanolamine <=> 1,2-Diacyl-sn-glycerol. Phosphatidylethanolamine + H2O <=> 1,2-Diacyl-sn-glycerol + Ethanolamine phosphate (R02052, EC 3.1.4.3). Catalysed by phospholipase C: HWI77_16635.
* ADP <=> ATP. ATP + NDP <=> ADP + Nucleoside triphosphate (R00331, EC 2.7.4.6). Catalysed by nucleoside-diphosphate kinase: ndk (HWI77_02635).
* sn-Glycerol 3-phosphate <=> Glycerone phosphate. sn-Glycerol 3-phosphate + FAD <=> Glycerone phosphate + FADH2 (R00848, EC 1.1.5.3). Catalysed by glycerol-3-phosphate dehydrogenase: glpD (HWI77_04445).
* sn-Glycerol 3-phosphate <=> 1-Acyl-sn-glycerol 3-phosphate. sn-Glycerol 3-phosphate + Acyl-CoA <=> 1-Acyl-sn-glycerol 3-phosphate + CoA (R00851, EC 2.3.1.15). Catalysed by glycerol-3-phosphate O-acyltransferase: plsB (HWI77_01850).
* D-Ribulose 5-phosphate <=> D-Xylulose 5-phosphate (R01529, EC 5.1.3.1). Catalysed by ribulose-phosphate 3-epimerase: rpe (HWI77_13605).
* 2-Polyprenyl-6-methoxyphenol <=> 2-Polyprenyl-6-methoxy-1,4-benzoquinone. 2-Polyprenyl-6-methoxyphenol + Oxygen <=> 2-Polyprenyl-6-methoxy-1,4-benzoquinone + H2O (R08773, EC 1.14.13.-). Catalysed by 2-octaprenyl-6-methoxyphenol hydroxylase: ubiH.
* 2-Polyprenyl-6-methoxy-1,4-benzoquinone <=> 2-Polyprenyl-3-methyl-6-methoxy-1,4-benzoquinone. 2-Polyprenyl-6-methoxy-1,4-benzoquinone + S-Adenosyl-L-methionine <=> 2-Polyprenyl-3-methyl-6-methoxy-1,4-benzoquinone + S-Adenosyl-L-homocysteine (R08774). Catalysed by demethylmenaquinone methyltransferase / 2-methoxy-6-polyprenyl-1,4-benzoquinol methylase: ubiE.
* 2-Polyprenyl-3-methyl-6-methoxy-1,4-benzoquinone <=> 2-Polyprenyl-3-methyl-5-hydroxy-6-methoxy-1,4-benzoquinone. 2-Polyprenyl-3-methyl-6-methoxy-1,4-benzoquinone + Reduced acceptor + Oxygen <=> 2-Polyprenyl-3-methyl-5-hydroxy-6-methoxy-1,4-benzoquinone + Acceptor + H2O (R08775, EC 1.14.13.-). Catalysed by 3-demethoxyubiquinol 3-hydroxylase: coq7.
* D-Fructose 1,6-bisphosphate <=> Glycerone phosphate + D-Glyceraldehyde 3-phosphate (R01068, EC 4.1.2.13). Catalysed by fructose-bisphosphate aldolase, class II: HWI77_08985.
* D-Glyceraldehyde 3-phosphate <=> Glycerone phosphate (R01015, EC 5.3.1.1). Catalysed by triosephosphate isomerase (TIM): HWI77_15285.
* D-Glyceraldehyde 3-phosphate <=> 3-Phospho-D-glyceroyl phosphate. D-Glyceraldehyde 3-phosphate + Orthophosphate + NAD+ <=> 3-Phospho-D-glyceroyl phosphate + NADH + H+ (R01061, EC 1.2.1.12). Catalysed by glyceraldehyde 3-phosphate dehydrogenase (phosphorylating): HWI77_06000, HWI77_11775.
* D-Glyceraldehyde 3-phosphate + D-Fructose 6-phosphate <=> D-Erythrose 4-phosphate + D-Xylulose 5-phosphate. D-Fructose 6-phosphate + D-Glyceraldehyde 3-phosphate <=> D-Erythrose 4-phosphate + D-Xylulose 5-phosphate (R01067, EC 2.2.1.1). Catalysed by transketolase: tkt (HWI77_07100).
* D-Glyceraldehyde 3-phosphate + Sedoheptulose 7-phosphate <=> D-Xylulose 5-phosphate + D-Ribose 5-phosphate. Sedoheptulose 7-phosphate + D-Glyceraldehyde 3-phosphate <=> D-Ribose 5-phosphate + D-Xylulose 5-phosphate (R01641, EC 2.2.1.1). Catalysed by transketolase: tkt.
* D-Ribose 5-phosphate <=> D-Ribulose 5-phosphate (R01056, EC 5.3.1.6). Catalysed by ribose 5-phosphate isomerase A: rpiA (HWI77_08575).
* D-Glyceraldehyde 3-phosphate + Sedoheptulose 7-phosphate <=> D-Erythrose 4-phosphate + D-Fructose 6-phosphate. Sedoheptulose 7-phosphate + D-Glyceraldehyde 3-phosphate <=> D-Erythrose 4-phosphate + D-Fructose 6-phosphate (R08575, EC 2.2.1.2). Catalysed by transaldolase: tal (HWI77_06315).
* D-Fructose 6-phosphate <=> D-Fructose 1,6-bisphosphate. D-Fructose 1,6-bisphosphate + H2O <=> D-Fructose 6-phosphate + Orthophosphate (R00762, EC 3.1.3.11). Catalysed by fructose-1,6-bisphosphatase I: HWI77_05195.
* 2-Oxoadipate <=> Glutaryl-CoA. 2-Oxoadipate + CoA + NAD+ <=> Glutaryl-CoA + CO2 + NADH + H+ (R01933, EC 1.2.1.-). Catalysed by dihydrolipoyl dehydrogenase: lpdA; 2-oxoglutarate dehydrogenase E2 component (dihydrolipoamide succinyltransferase): odhB.
* Indole <=> L-Tryptophan. L-Serine + Indole <=> L-Tryptophan + H2O (R00674, EC 4.2.1.20). Catalysed by tryptophan synthase alpha chain: HWI77_03065; tryptophan synthase beta chain: trpB.
* Urea <=> Urea-1-carboxylate. ATP + Urea + HCO3- <=> ADP + Orthophosphate + Urea-1-carboxylate (R00774, EC 6.3.4.6). Catalysed by urea/guanidine carboxylase: uca (HWI77_08390), uca (HWI77_09450).
* Urea-1-carboxylate <=> CO2. Urea-1-carboxylate + H2O <=> 2 CO2 + 2 Ammonia (R00005, EC 3.5.1.54). Catalysed by allophanate hydrolase: atzF (HWI77_08395).
* Propanoyl-CoA <=> (S)-Methylmalonyl-CoA. ATP + Propanoyl-CoA + HCO3- <=> ADP + Orthophosphate + (S)-Methylmalonyl-CoA (R01859, EC 6.4.1.3). Catalysed by acetyl-CoA/propionyl-CoA/long-chain acyl-CoA carboxylase, biotin carboxylase, biotin carboxyl carrier protein: HWI77_09685.
* (S)-Malate <=> Oxaloacetate. (S)-Malate + Quinone <=> Oxaloacetate + Hydroquinone (R00361, EC 1.1.5.4). Catalysed by malate dehydrogenase (quinone): mqo (HWI77_13480), mqo (HWI77_18385).
* (S)-Malate <=> Fumarate. (S)-Malate <=> Fumarate + H2O (R01082, EC 4.2.1.2). Catalysed by fumarate hydratase, class II: fumC (HWI77_07525).
* D-Glucose 1-phosphate <=> alpha-D-Glucose 6-phosphate (R00959, EC 5.4.2.2). Catalysed by phosphomannomutase / phosphoglucomutase: HWI77_12625.
* alpha-D-Glucose 6-phosphate <=> beta-D-Glucose 6-phosphate (R02739, EC 5.3.1.9). Catalysed by glucose-6-phosphate isomerase: pgi (HWI77_16510).
* alpha-D-Glucose 6-phosphate <=> beta-D-Fructose 6-phosphate (R02740, EC 5.3.1.9). Catalysed by glucose-6-phosphate isomerase: pgi.
* alpha-D-Glucose 6-phosphate <=> D-Fructose 6-phosphate (R13199, EC 5.3.1.9). Catalysed by glucose-6-phosphate isomerase: pgi.
* D-Glucose 1-phosphate <=> D-Glucose 6-phosphate (R08639, EC 5.4.2.2). Catalysed by phosphomannomutase / phosphoglucomutase: HWI77_12625.
* D-Glucose 6-phosphate <=> D-Fructose 6-phosphate (R00771, EC 5.3.1.9). Catalysed by glucose-6-phosphate isomerase: pgi.
* 1D-myo-Inositol 3-phosphate <=> myo-Inositol. 1D-myo-Inositol 3-phosphate + H2O <=> myo-Inositol + Orthophosphate (R01187, EC 3.1.3.25). Catalysed by myo-inositol-1(or 4)-monophosphatase: HWI77_01775.
* Starch <=> D-Glucose 1-phosphate. Starch + Orthophosphate <=> Amylose + D-Glucose 1-phosphate (R02111, EC 2.4.1.1). Catalysed by glycogen phosphorylase: malP (HWI77_18280); 4-alpha-glucanotransferase: malQ (HWI77_18275).
* Starch <=> Maltose + Dextrin. Starch <=> Dextrin + Maltose (R02112, EC 3.2.1.1). Catalysed by alpha-amylase: amyA (HWI77_19120).
* Maltodextrin <=> Maltose. Maltodextrin + H2O <=> Maltose (R11262, EC 3.2.1.1). Catalysed by alpha-amylase: amyA.
* L-Homoserine <=> O-Succinyl-L-homoserine. Succinyl-CoA + L-Homoserine <=> CoA + O-Succinyl-L-homoserine (R01777, EC 2.3.1.46). Catalysed by homoserine O-acetyltransferase/O-succinyltransferase: HWI77_02270.
* Succinate <=> Succinyl-CoA. ATP + Succinate + CoA <=> ADP + Orthophosphate + Succinyl-CoA (R00405, EC 6.2.1.5). Catalysed by succinyl-CoA synthetase alpha subunit: sucD (HWI77_04030); succinyl-CoA synthetase beta subunit: sucC (HWI77_04025).
* Succinate <=> Fumarate. Quinone + Succinate <=> Hydroquinone + Fumarate (R02164, EC 1.3.5.1). Catalysed by succinate dehydrogenase flavoprotein subunit: HWI77_04000; succinate dehydrogenase iron-sulfur subunit: HWI77_04005; succinate dehydrogenase cytochrome b subunit: sdhC (HWI77_03990); succinate dehydrogenase membrane anchor subunit: sdhD (HWI77_03995).
* L-Threonine <=> 2-Oxobutanoate. L-Threonine <=> 2-Oxobutanoate + Ammonia (R00996, EC 4.3.1.19). Catalysed by threonine dehydratase: ilvA; L-serine/L-threonine ammonia-lyase: HWI77_04165.
* beta-Citronellol <=> (R)-(+)-Citronellal. beta-Citronellol + NAD+ <=> (R)-(+)-Citronellal + NADH + H+ (R10125, EC 1.1.1.-). Catalysed by citronellol/citronellal dehydrogenase: HWI77_02510.
* Aminofructose 6-phosphate <=> Iminoerythrose 4-phosphate. Aminofructose 6-phosphate + D-Ribose 5-phosphate <=> Iminoerythrose 4-phosphate + Sedoheptulose 7-phosphate (R06590, EC 2.2.1.1). Catalysed by transketolase: tkt.
* AMP <=> ADP. ATP + AMP <=> 2 ADP (R00127, EC 2.7.4.3). Catalysed by adenylate kinase: adk (HWI77_12170).
* IMP <=> 1-(5'-Phosphoribosyl)-5-formamido-4-imidazolecarboxamide. IMP + H2O <=> 1-(5'-Phosphoribosyl)-5-formamido-4-imidazolecarboxamide (R01127, EC 3.5.4.10). Catalysed by phosphoribosylaminoimidazolecarboxamide formyltransferase / IMP cyclohydrolase: purH (HWI77_05595).
* IMP <=> Xanthosine 5'-phosphate. IMP + NAD+ + H2O <=> Xanthosine 5'-phosphate + NADH + H+ (R01130, EC 1.1.1.205). Catalysed by IMP dehydrogenase: guaB (HWI77_00725).
* Xanthosine 5'-phosphate <=> Xanthine. Xanthosine 5'-phosphate + Diphosphate <=> Xanthine + 5-Phospho-alpha-D-ribose 1-diphosphate (R02142, EC 2.4.2.8). Catalysed by hypoxanthine phosphoribosyltransferase: hpt (HWI77_16930).
* Sulfate <=> Adenylyl sulfate. ATP + Sulfate <=> Diphosphate + Adenylyl sulfate (R00529, EC 2.7.7.4). Catalysed by sulfate adenylyltransferase subunit 1: cysN (HWI77_11400); sulfate adenylyltransferase subunit 2: cysD (HWI77_11405).
* Ethanol <=> Acetaldehyde. Ethanol + NADP+ <=> Acetaldehyde + NADPH + H+ (R00746, EC 1.1.1.2). Catalysed by alcohol/geraniol dehydrogenase (NADP+): HWI77_00240, HWI77_17310; alcohol dehydrogenase (NADP+): HWI77_17580.
* Ethanol <=> Acetaldehyde. Ethanol + NAD+ <=> Acetaldehyde + NADH + H+ (R00754, EC 1.1.1.1). Catalysed by alcohol dehydrogenase: HWI77_03905, HWI77_07310; S-(hydroxymethyl)glutathione dehydrogenase / alcohol dehydrogenase: HWI77_08405; alcohol dehydrogenase: HWI77_08335.
* L-Leucine <=> 4-Methyl-2-oxopentanoate. L-Leucine + 2-Oxoglutarate <=> 4-Methyl-2-oxopentanoate + L-Glutamate (R01090, EC 2.6.1.42). Catalysed by branched-chain amino acid aminotransferase: HWI77_02855.
* Butanoyl-CoA <=> Crotonoyl-CoA. Butanoyl-CoA + FAD <=> FADH2 + Crotonoyl-CoA (R01175, EC 1.3.8.7). Catalysed by acyl-CoA dehydrogenase: HWI77_16905.
* (S)-3-Hydroxybutanoyl-CoA <=> Acetoacetyl-CoA. (S)-3-Hydroxybutanoyl-CoA + NAD+ <=> Acetoacetyl-CoA + NADH + H+ (R01975, EC 1.1.1.35). Catalysed by 3-hydroxyacyl-CoA dehydrogenase / enoyl-CoA hydratase / 3-hydroxybutyryl-CoA epimerase: HWI77_03150; 3-hydroxyacyl-CoA dehydrogenase / enoyl-CoA hydratase / 3-hydroxybutyryl-CoA epimerase / enoyl-CoA isomerase: fadB (HWI77_15405).
* Long-chain aldehyde <=> Long-chain acyl-CoA. Long-chain aldehyde + CoA + NADP+ <=> Long-chain acyl-CoA + NADPH + H+ (R02620, EC 1.2.1.-). Catalysed by fatty acyl-CoA reductase: HWI77_01160.
* (R,R)-Butane-2,3-diol <=> (R)-Acetoin. (R,R)-Butane-2,3-diol + NAD+ <=> (R)-Acetoin + NADH + H+ (R02946, EC 1.1.1.4). Catalysed by (R,R)-butanediol dehydrogenase / meso-butanediol dehydrogenase / diacetyl reductase: HWI77_10685.
* (S)-3-Hydroxybutanoyl-CoA <=> Crotonoyl-CoA. (S)-3-Hydroxybutanoyl-CoA <=> Crotonoyl-CoA + H2O (R03026, EC 4.2.1.17). Catalysed by 3-hydroxyacyl-CoA dehydrogenase / enoyl-CoA hydratase / 3-hydroxybutyryl-CoA epimerase: HWI77_03150; 3-hydroxyacyl-CoA dehydrogenase / enoyl-CoA hydratase / 3-hydroxybutyryl-CoA epimerase / enoyl-CoA isomerase: fadB.
* (S)-2-Methylbutanoyl-CoA <=> 2-Methylbut-2-enoyl-CoA. (S)-2-Methylbutanoyl-CoA + Acceptor <=> 2-Methylbut-2-enoyl-CoA + Reduced acceptor (R03172, EC 1.3.8.7). Catalysed by acyl-CoA dehydrogenase: HWI77_16905.
* (S,S)-Butane-2,3-diol <=> (S)-Acetoin. (S,S)-Butane-2,3-diol + NAD+ <=> (S)-Acetoin + NADH + H+ (R03707, EC 1.1.1.76). Catalysed by meso-butanediol dehydrogenase / (S,S)-butanediol dehydrogenase / diacetyl reductase: HWI77_17690.
* 5-Phosphoribosylamine <=> 5'-Phosphoribosylglycinamide. ATP + 5-Phosphoribosylamine + Glycine <=> ADP + Orthophosphate + 5'-Phosphoribosylglycinamide (R04144, EC 6.3.4.13). Catalysed by phosphoribosylamine---glycine ligase: purD (HWI77_05590).
* 5'-Phosphoribosyl-N-formylglycinamide <=> 2-(Formamido)-N1-(5'-phosphoribosyl)acetamidine. ATP + 5'-Phosphoribosyl-N-formylglycinamide + L-Glutamine + H2O <=> ADP + Orthophosphate + 2-(Formamido)-N1-(5'-phosphoribosyl)acetamidine + L-Glutamate (R04463, EC 6.3.5.3). Catalysed by phosphoribosylformylglycinamidine synthase: purL (HWI77_05260).
* 2-(Formamido)-N1-(5'-phosphoribosyl)acetamidine <=> Aminoimidazole ribotide. ATP + 2-(Formamido)-N1-(5'-phosphoribosyl)acetamidine <=> ADP + Orthophosphate + Aminoimidazole ribotide (R04208, EC 6.3.3.1). Catalysed by phosphoribosylformylglycinamidine cyclo-ligase: purM (HWI77_05150).
* 5-Carboxyamino-1-(5-phospho-D-ribosyl)imidazole <=> 1-(5-Phospho-D-ribosyl)-5-amino-4-imidazolecarboxylate (R07405, EC 5.4.99.18). Catalysed by 5-(carboxyamino)imidazole ribonucleotide mutase: purE (HWI77_16875).
* 1-(5-Phospho-D-ribosyl)-5-amino-4-imidazolecarboxylate <=> 1-(5'-Phosphoribosyl)-5-amino-4-(N-succinocarboxamide)-imidazole. ATP + 1-(5-Phospho-D-ribosyl)-5-amino-4-imidazolecarboxylate + L-Aspartate <=> ADP + Orthophosphate + 1-(5'-Phosphoribosyl)-5-amino-4-(N-succinocarboxamide)-imidazole (R04591, EC 6.3.2.6). Catalysed by phosphoribosylaminoimidazole-succinocarboxamide synthase: purC (HWI77_00305).
* 1-(5'-Phosphoribosyl)-5-amino-4-(N-succinocarboxamide)-imidazole <=> 1-(5'-Phosphoribosyl)-5-amino-4-imidazolecarboxamide. 1-(5'-Phosphoribosyl)-5-amino-4-(N-succinocarboxamide)-imidazole <=> Fumarate + 1-(5'-Phosphoribosyl)-5-amino-4-imidazolecarboxamide (R04559, EC 4.3.2.2). Catalysed by adenylosuccinate lyase: purB (HWI77_10975).
* 1-(5'-Phosphoribosyl)-5-amino-4-imidazolecarboxamide <=> 1-(5'-Phosphoribosyl)-5-formamido-4-imidazolecarboxamide. 10-Formyltetrahydrofolate + 1-(5'-Phosphoribosyl)-5-amino-4-imidazolecarboxamide <=> Tetrahydrofolate + 1-(5'-Phosphoribosyl)-5-formamido-4-imidazolecarboxamide (R04560, EC 2.1.2.3). Catalysed by phosphoribosylaminoimidazolecarboxamide formyltransferase / IMP cyclohydrolase: purH.
* 5'-Phosphoribosylglycinamide <=> 5'-Phosphoribosyl-N-formylglycinamide. Formate + ATP + 5'-Phosphoribosylglycinamide <=> ADP + Orthophosphate + 5'-Phosphoribosyl-N-formylglycinamide (R06974, EC 6.3.1.21). Catalysed by phosphoribosylglycinamide formyltransferase 2: purT (HWI77_06780).
* (2S,3S)-3-Hydroxy-2-methylbutanoyl-CoA <=> 2-Methylacetoacetyl-CoA. (2S,3S)-3-Hydroxy-2-methylbutanoyl-CoA + NAD+ <=> 2-Methylacetoacetyl-CoA + NADH + H+ (R04203, EC 1.1.1.35). Catalysed by 3-hydroxyacyl-CoA dehydrogenase / enoyl-CoA hydratase / 3-hydroxybutyryl-CoA epimerase: HWI77_03150; 3-hydroxyacyl-CoA dehydrogenase / enoyl-CoA hydratase / 3-hydroxybutyryl-CoA epimerase / enoyl-CoA isomerase: fadB.
* (2S,3S)-3-Hydroxy-2-methylbutanoyl-CoA <=> 2-Methylbut-2-enoyl-CoA. (2S,3S)-3-Hydroxy-2-methylbutanoyl-CoA <=> 2-Methylbut-2-enoyl-CoA + H2O (R04204, EC 4.2.1.17). Catalysed by 3-hydroxyacyl-CoA dehydrogenase / enoyl-CoA hydratase / 3-hydroxybutyryl-CoA epimerase: HWI77_03150; 3-hydroxyacyl-CoA dehydrogenase / enoyl-CoA hydratase / 3-hydroxybutyryl-CoA epimerase / enoyl-CoA isomerase: fadB.
* 2-Octaprenyl-6-methoxy-1,4-benzoquinone <=> 2-Octaprenyl-3-methyl-6-methoxy-1,4-benzoquinone. 2-Octaprenyl-6-methoxy-1,4-benzoquinone + S-Adenosyl-L-methionine <=> 2-Octaprenyl-3-methyl-6-methoxy-1,4-benzoquinone + S-Adenosyl-L-homocysteine (R04990). Catalysed by demethylmenaquinone methyltransferase / 2-methoxy-6-polyprenyl-1,4-benzoquinol methylase: ubiE.
* 2-Octaprenyl-3-methyl-5-hydroxy-6-methoxy-1,4-benzoquinone <=> Ubiquinone-8. 2-Octaprenyl-3-methyl-5-hydroxy-6-methoxy-1,4-benzoquinone + S-Adenosyl-L-methionine <=> Ubiquinone-8 + S-Adenosyl-L-homocysteine (R05614, EC 2.1.1.64). Catalysed by 2-polyprenyl-6-hydroxyphenyl methylase / 3-demethylubiquinone-9 3-methyltransferase: ubiG.
* meso-2,3-Butanediol <=> (S)-Acetoin. meso-2,3-Butanediol + NAD+ <=> (S)-Acetoin + NADH + H+ (R10504, EC 1.1.1.-). Catalysed by (R,R)-butanediol dehydrogenase / meso-butanediol dehydrogenase / diacetyl reductase: HWI77_10685.
* meso-2,3-Butanediol <=> (R)-Acetoin. meso-2,3-Butanediol + NAD+ <=> (R)-Acetoin + NADH + H+ (R10505, EC 1.1.1.-). Catalysed by meso-butanediol dehydrogenase / (S,S)-butanediol dehydrogenase / diacetyl reductase: HWI77_17690.
* Very-long-chain acyl-CoA <=> Very-long-chain alpha-carboxyacyl-CoA. ATP + Very-long-chain acyl-CoA + HCO3- <=> ADP + Orthophosphate + Very-long-chain alpha-carboxyacyl-CoA (R13256, EC 6.4.1.-). Catalysed by acetyl-CoA/propionyl-CoA/long-chain acyl-CoA carboxylase, biotin carboxylase, biotin carboxyl carrier protein: HWI77_09685.
* UDP-glucose <=> D-Glucose 1-phosphate. UTP + D-Glucose 1-phosphate <=> Diphosphate + UDP-glucose (R00289, EC 2.7.7.9). Catalysed by UTP--glucose-1-phosphate uridylyltransferase: galU (HWI77_16520).
* D-Fructose <=> D-Fructose 6-phosphate. ATP + D-Fructose <=> ADP + D-Fructose 6-phosphate (R00760, EC 2.7.1.4). Catalysed by fructokinase: HWI77_18910.
* Sucrose <=> D-Fructose. Sucrose + H2O <=> D-Fructose + D-Glucose (R00801, EC 3.2.1.26). Catalysed by beta-fructofuranosidase: HWI77_18880.
* Enzyme N6-(dihydrolipoyl)lysine + NAD+ <=> Enzyme N6-(lipoyl)lysine + NADH + H+ (R07618, EC 1.8.1.4). Catalysed by dihydrolipoyl dehydrogenase: lpdA.

[Other genes on the map]
* HWI77_12750: CopD family protein [K08973; EC 1.3.99.-]

Name of this pathway: Biosynthesis of secondary metabolites - Acinetobacter venetianus
KEGG pathway avz01110

[Modules complete in this genome]
* Valine/isoleucine biosynthesis, pyruvate => valine / 2-oxobutanoate => isoleucine (M00019)
* Shikimate pathway, phosphoenolpyruvate + erythrose-4P => chorismate (M00022)
* Phenylalanine biosynthesis, chorismate => phenylpyruvate => phenylalanine (M00024)
* Histidine biosynthesis, PRPP => histidine (M00026)
* Glyoxylate cycle (M00012)
* Pantothenate biosynthesis, valine/L-aspartate => pantothenate (M00119)
* Zeaxanthin biosynthesis, lycopene => beta-carotene => zeaxanthin (M01045)

[Related pathways]
* Glycolysis / Gluconeogenesis; Citrate cycle (TCA cycle); Pentose phosphate pathway; Ascorbate and aldarate metabolism; Ubiquinone and other terpenoid-quinone biosynthesis; Arginine biosynthesis; Purine metabolism; Alanine, aspartate and glutamate metabolism; Glycine, serine and threonine metabolism; Monobactam biosynthesis; Cysteine and methionine metabolism; Valine, leucine and isoleucine degradation; Valine, leucine and isoleucine biosynthesis; Lysine biosynthesis; Carbapenem biosynthesis; Histidine metabolism; Tryptophan metabolism; Phenylalanine, tyrosine and tryptophan biosynthesis; Novobiocin biosynthesis; Starch and sucrose metabolism; Streptomycin biosynthesis; Glycerophospholipid metabolism; alpha-Linolenic acid metabolism; Glyoxylate and dicarboxylate metabolism; Butanoate metabolism; Riboflavin metabolism; Pantothenate and CoA biosynthesis; Porphyrin metabolism; Terpenoid backbone biosynthesis; Carotenoid biosynthesis; Biosynthesis of various plant secondary metabolites
